One subsystem of BU (cumbof/muODE), a genome-scale metabolic model of an organism or community that the file does not name: 25 reactions.

1. 2,5-dioxopentanoate:NADP+ 5-oxidoreductase, EC 1.2.1.3
   H2O + NADP + 2,5-Dioxopentanoate ⇌ 2 H+ + NADPH + 2-Oxoglutarate  (cytosol)

2. Acetaldehyde:NAD+ oxidoreductase, EC 1.2.1.3
   H2O + NAD + Acetaldehyde → 2 H+ + NADH + Acetate  (cytosol)

3. 3-aminopropanal:NAD+ oxidoreductase, EC 1.2.1.3
   2 H+ + NADH + beta-Alanine ⇌ H2O + NAD + 3-Aminopropanal  (cytosol)

4. D-Glyceraldehyde:NAD+ oxidoreductase, EC 1.2.1.3
   H2O + NAD + D-Glyceraldehyde → 2 H+ + NADH + Glycerate  (cytosol)

5. 4-Aminobutyraldehyde:NAD+ oxidoreductase, EC 1.2.1.3
   H2O + NADP + 4-Aminobutanal → 2 H+ + NADPH + GABA  (cytosol)

6. 4-aminobutanal:NAD+ 1-oxidoreductase, EC 1.2.1.3
   H2O + NAD + 4-Aminobutanal → 2 H+ + NADH + GABA  (cytosol)

7. Indole-3-acetaldehyde:NAD+ oxidoreductase, EC 1.2.1.3
   H2O + NAD + Indoleacetaldehyde ⇌ 2 H+ + NADH + Indoleacetate  (cytosol)

8. 2-Propyn-1-al:NAD+ oxidoreductase, EC 1.2.1.3
   H2O + NAD + 2-Propyn-1-al ⇌ 2 H+ + NADH + Propynoate  (cytosol)

9. D-Glucuronolactone:NAD+ oxidoreductase, EC 1.2.1.3
   2 H2O + NAD + Glucurone → 3 H+ + NADH + D-Glucarate  (cytosol)

10. 4-Trimethylammoniobutanal:NAD+ 1-oxidoreductase, EC 1.2.1.3
   H2O + NAD + 4-Trimethylammoniobutanal ⇌ 2 H+ + NADH + gamma-butyrobetaine  (cytosol)

11. 3,4-Dihydroxyphenylacetaldehyde:NAD+ oxidoreductase, EC 1.2.1.3
   H2O + NAD + Protocatechuatealdehyde ⇌ 2 H+ + NADH + Homoprotocatechuate  (cytosol)

12. (S)-Methylmalonate semialdehyde:NAD+ oxidoreductase, EC 1.2.1.3
   H2O + NAD + 3-Oxo-2-methylpropanoate ⇌ 2 H+ + NADH + Methylmalonate  (cytosol)

13. Imidazole acetaldehyde:NAD+ oxidoreductase, EC 1.2.1.3
   H2O + NAD + Imidazole acetaldehyde ⇌ 2 H+ + NADH + 4-Imidazoleacetate  (cytosol)

14. 3alpha,7alpha-Dihydroxy-5beta-cholestan-26-al:NAD+ oxidoreductase, EC 1.2.1.3
   H2O + NAD + 3alpha,7alpha-Dihydroxy-5beta-cholestan-26-al ⇌ 2 H+ + NADH + 3alpha,7alpha-Dihydroxy-5beta-cholestanate  (cytosol)

15. 3,4-Dihydroxymandelaldehyde:NAD+ oxidoreductase, EC 1.2.1.3
   H2O + NAD + 3,4-Dihydroxymandelaldehyde ⇌ 2 H+ + NADH + Dihydroxymandelic acid  (cytosol)

16. 3-Methoxy-4-hydroxyphenylglycolaldehyde:NAD+ oxidoreductase, EC 1.2.1.3
   H2O + NAD + 3-Methoxy-4-hydroxyphenylglycolaldehyde ⇌ 2 H+ + NADH + Vanillylmandelic acid  (cytosol)

17. 5-Hydroxyindoleacetaldehyde:NAD+ oxidoreductase, EC 1.2.1.3
   H2O + NAD + 5-Hydroxyindoleacetaldehyde ⇌ 2 H+ + NADH + 5-Hydroxyindoleacetate  (cytosol)

18. N4-Acetylaminobutanal:NAD+ oxidoreductase, EC 1.2.1.3
   H2O + NAD + N4-Acetylaminobutanal ⇌ 2 H+ + NADH + 4-Acetamidobutanoate  (cytosol)

19. Chloroacetaldehyde:NAD+ oxidoreductase, EC 1.2.1.3
   H2O + NAD + 2-Chloroethanal ⇌ 2 H+ + NADH + Chloroacetic acid  (cytosol)

20. Aldehyde:NAD+ oxidoreductase, EC 1.2.1.3
   H2O + NAD + Perillaldehyde ⇌ 2 H+ + NADH + Perillic acid  (cytosol)

21. 1-octanal dehydrogenase (NAD+), EC 1.2.1.3
   H2O + NAD + octanal ⇌ 2 H+ + NADH + octanoate  (cytosol)

22. fatty aldehyde dehydrogenase, EC 1.2.1.3
   H2O + NAD + 1-Octanal ⇌ 2 H+ + NADH + octanoate  (cytosol)

23. aldehyde dehydrogenase, putative / antiquitin, putative, EC 1.2.1.3
   H2O + NADP + Acetaldehyde → 2 H+ + NADPH + Acetate  (cytosol)

24. 3-Butyn-1-al:NAD+ oxidoreductase, EC 1.2.1.3
   H2O + NAD + 3-Butyn-1-al ⇌ 2 H+ + NADH + 3-Butynoate  (cytosol)

25. ALDEHYDE DEHYDROGENASE, EC 1.2.1.3
   H2O + NAD + 2-Oxopropanal → Pyruvate + 2 H+ + NADH  (cytosol)

Subsystem: hypotaurine degradation